Phenylalanine, tyrosine and tryptophan biosynthesis in an organism or community that the file does not name
Subsystem of tarmodelspmobe2 (hongzhonglu/AlphaGEM), a genome-scale metabolic model of an organism or community that the file does not name. It holds 21 reactions and 26 genes.

- D-erythrose 4-phosphate + H2O + phosphoenolpyruvate → 7-phospho-2-dehydro-3-deoxy-D-arabino-heptonic acid + phosphate in the mitochondrion. 2-deoxy-D-arabino-heptulosonate 7-phosphate synthetase (EC 2.5.1.54), encoded by Q9UT09 or Q09755. KEGG R01826; MetaNetX MNXR97218.
- D-erythrose 4-phosphate + H2O + phosphoenolpyruvate → 7-phospho-2-dehydro-3-deoxy-D-arabino-heptonic acid + phosphate in the cytosol. 3-deoxy-D-arabino-heptulosonate 7-phosphate synthetase (EC 2.5.1.54), encoded by Q9UT09 or Q09755. PMID 2880280. KEGG R01826; MetaNetX MNXR97218.
- 7-phospho-2-dehydro-3-deoxy-D-arabino-heptonic acid → 3-dehydroquinate + phosphate in the cytosol. 3-dehydroquinate synthase (EC 1.1.1.25, 2.5.1.19, 2.7.1.71, 4.2.1.10, 4.2.3.4), encoded by Q9P7R0. PMID 6355828. KEGG R03083; MetaNetX MNXR97447.
- 3-dehydroquinate → 3-dehydroshikimate + H2O in the cytosol. 3-dehydroquinate dehydratase (EC 1.1.1.25, 2.5.1.19, 2.7.1.71, 4.2.1.10, 4.2.3.4), encoded by Q9P7R0. KEGG R03084; MetaNetX MNXR97449.
- 3-dehydroshikimate + H+ + NADPH → NADP(+) + shikimate in the cytosol. shikimate dehydrogenase (EC 1.1.1.25, 2.5.1.19, 2.7.1.71, 4.2.1.10, 4.2.3.4), encoded by Q9P7R0. PMID 6355828. KEGG R02413; MetaNetX MNXR104378.
- NADP(+) + prephenate → 3-(4-hydroxyphenyl)pyruvate + CO2 + NADPH in the cytosol. prephenate dehydrogenase (NADP) (EC 1.3.1.13), encoded by O60078. PMID 2697638. KEGG R01730; MetaNetX MNXR103122.
- 3-(4-hydroxyphenyl)pyruvate + L-alanine ⇌ L-tyrosine + pyruvate in the cytosol. tyrosine transaminase (EC 2.6.1.57, 2.6.1.7), encoded by Q9Y7S6 or O94570 or P36605 or O14192 or O74548 or Q9US34 or Q9P7L5 or O13837 or O74542 or O42652 or O94431 or O94320 or O94431 or O94562. PMID 9491082, 9491083. KEGG R00734; MetaNetX MNXR105000.
- L-phenylalanine + pyruvate ⇌ keto-phenylpyruvate + L-alanine in the cytosol. phenylalanine transaminase (EC 2.6.1.58, 2.6.1.7), encoded by Q9Y7S6 or O94570 or P36605 or O14192 or O74548 or Q9US34 or Q9P7L5 or O13837 or O74542 or O42652 or O94431 or O94320 or O94431 or O94562. PMID 9491082, 9491083. KEGG R00692; MetaNetX MNXR125716. MetaNetX ID curated (PR #220) | KEGG ID curated (PR #220)
- 2-oxoglutarate + L-phenylalanine ⇌ keto-phenylpyruvate + L-glutamate in the cytosol. phenylalanine transaminase (EC 2.6.1.39, 2.6.1.57), encoded by O94570 or Q9Y7S6 or P36605 or O14192 or O74548 or Q9US34 or Q9P7L5 or O13837 or O74542 or O42652 or O94431 or O94320 or O94431 or O94562. PMID 9491082, 9491083. KEGG R00694; MetaNetX MNXR126234. MetaNetX ID curated (PR #220)
- keto-phenylpyruvate + L-tryptophan → indole-3-pyruvate + L-phenylalanine in the cytosol. tryptophan transaminase (EC 2.6.1.57, 2.6.1.7), encoded by Q9Y7S6 or O94570 or P36605 or O14192 or O74548 or Q9US34 or Q9P7L5 or O13837 or O74542 or O42652 or O94431 or O94320 or O94431 or O94562. PMID 9491082, 9491083. KEGG R00684; MetaNetX MNXR104947.
- ATP + shikimate → 3-phosphoshikimic acid + ADP + H+ in the cytosol. shikimate kinase (EC 1.1.1.25, 2.5.1.19, 2.7.1.71, 4.2.1.10, 4.2.3.4), encoded by Q9P7R0. PMID 6355828. KEGG R02412; MetaNetX MNXR104379.
- 3-phosphoshikimic acid + phosphoenolpyruvate → 5-O-(1-carboxyvinyl)-3-phosphoshikimic acid + phosphate in the cytosol. 3-phosphoshikimate 1-carboxyvinyltransferase (EC 1.1.1.25, 2.5.1.19, 2.7.1.71, 4.2.1.10, 4.2.3.4), encoded by Q9P7R0. PMID 6355828. KEGG R03460; MetaNetX MNXR103226.
- 5-O-(1-carboxyvinyl)-3-phosphoshikimic acid → chorismate + phosphate in the cytosol. chorismate synthase (EC 4.2.3.5), encoded by O74413. PMID 8971708. KEGG R01714; MetaNetX MNXR96709.
- chorismate + L-glutamine → anthranilate + H+ + L-glutamate + pyruvate in the cytosol. anthranilate synthase (EC 4.1.3.27), encoded by O94582 and O94303. PMID 8001582. KEGG R00986; MetaNetX MNXR95843.
- anthranilate + PRPP → diphosphate + N-(5-phospho-beta-D-ribosyl)anthranilate in the cytosol. anthranilate phosphoribosyltransferase (EC 2.4.2.18), encoded by O60122. KEGG R01073; MetaNetX MNXR95842.
- N-(5-phospho-beta-D-ribosyl)anthranilate → 1-(2-carboxyphenylamino)-1-deoxy-D-ribulose 5-phosphate in the cytosol. phosphoribosylanthranilate isomerase (EC 5.3.1.24), encoded by P07669 or O14105. PMID 348687. KEGG R03509; MetaNetX MNXR103156.
- 1-(2-carboxyphenylamino)-1-deoxy-D-ribulose 5-phosphate + H+ → 1-C-(indol-3-yl)glycerol 3-phosphate + CO2 + H2O in the cytosol. indole-3-glycerol-phosphate synthase (EC 4.1.1.48, 4.1.3.27), encoded by O94303. PMID 6323449. KEGG R03508; MetaNetX MNXR100814.
- 1-C-(indol-3-yl)glycerol 3-phosphate + L-serine → glyceraldehyde 3-phosphate + H2O + L-tryptophan in the cytosol. tryptophan synthase (indoleglycerol phosphate) (EC 4.2.1.20), encoded by O13831. PMID 6342605. MetaNetX MNXR132685.
- 2-oxoglutarate + L-tryptophan → indole-3-pyruvate + L-glutamate in the cytosol. tryptophan transaminase (EC 2.6.1.39, 2.6.1.57), encoded by O94570 or Q9Y7S6 or P36605 or O14192 or O74548 or Q9US34 or Q9P7L5 or O13837 or O74542 or O42652 or O94431 or O94320 or O94431 or O94562. PMID 9491082, 9491083. KEGG R00684; MetaNetX MNXR104947.
- chorismate → prephenate in the cytosol. chorismate mutase (EC 5.4.99.5), encoded by O13739. PMID 3027508. KEGG R01715; MetaNetX MNXR96708.
- H+ + prephenate → CO2 + H2O + keto-phenylpyruvate in the cytosol. prephenate dehydratase (EC 4.2.1.51), encoded by O14361. PMID 7502583. KEGG R01373; MetaNetX MNXR126086. MetaNetX ID curated (PR #220)

Genes: Q9UT09, Q09755, Q9P7R0, O60122, O94582, O94303, O13739, O74413, O94570, Q9Y7S6, P36605, O14192, O74548, Q9US34, Q9P7L5, O13837, O74542, O42652, O94431, O94320, O94562, P07669, O14105, O14361, O60078, O13831